lactose degradation III in Faecalibacterium taiwanense
Subsystem of faecalibacterium_taiwanense (brovolia/bacmodel), a genome-scale metabolic model of Faecalibacterium taiwanense. It holds 6 reactions and 6 genes.

1. Lactose galactohydrolase (rxn00816_c0), EC 3.2.1.108
   H2O + LACT -> D-Glucose + Galactose  (cytosol)
   Genes: scaffold1_size448814_366 or scaffold2_size492260_28 or scaffold4_size319973_139 or scaffold5_size311984_140 or scaffold8_size144476_48 or scaffold8_size144476_74

2. Lactose galactohydrolase (rxn15136_c0), EC 3.2.1.108
   H2O + beta-Lactose -> beta-D-Glucose + beta D-Galactose  (cytosol)
   Genes: scaffold2_size492260_28 or scaffold8_size144476_48

3. Lactose galactohydrolase (rxn15230_c0), EC 3.2.1.108
   H2O + LACT -> Galactose + ALPHA-D-GLUCOSE  (cytosol)
   Genes: scaffold1_size448814_366 or scaffold2_size492260_28 or scaffold4_size319973_139 or scaffold5_size311984_140 or scaffold8_size144476_48 or scaffold8_size144476_74

4. Lactose galactohydrolase (rxn15582_c0), EC 3.2.1.108
   H2O + LACT -> beta D-Galactose + ALPHA-D-GLUCOSE  (cytosol)
   Genes: scaffold2_size492260_28 or scaffold8_size144476_48

5. Lactase (rxn15588_c0), EC 3.2.1.108
   H2O + LACT -> beta-D-Glucose + beta D-Galactose  (cytosol)
   Genes: scaffold2_size492260_28 or scaffold8_size144476_48

6. Lactose galactohydrolase (rxn35560_c0), EC 3.2.1.108
   H2O + beta-Lactose -> D-Glucose + Galactose  (cytosol)
   Genes: scaffold2_size492260_28 or scaffold8_size144476_48